Glutamate metabolism in Clostridioides difficile 630
Subsystem of AGORA2 Clostridioides difficile 630, a genome-scale metabolic model of Clostridioides difficile 630, version 2.01. It holds 11 reactions and 14 genes.

1. D-Glutamate hydro-lyase (cyclizing)
   D-Glutamate ⇌ 5-Oxo-D-proline + Water  (cytosol)
   Genes: CDIF630_RS10225

2. glutamate racemase, EC 5.1.1.3
   D-Glutamate ⇌ L-glutamate  (cytosol)
   Genes: 272563.8.3732.peg

3. 4-aminobutyrate transaminase, EC 2.6.1.19
   4-Aminobutanoate + 2-Oxoglutarate ⇌ L-glutamate + Succinic semialdehyde  (cytosol)

4. L-Alanine Transaminase, EC 2.6.1.2
   2-Oxoglutarate + L-alanine ⇌ L-glutamate + Pyruvate  (cytosol)
   Genes: 272563.8.1406.peg

5. ATP:L-glutamate 1-phosphotransferase
   ATP + L-glutamate + proton ⇌ ADP + L-Glutamyl 1-phosphate  (cytosol)
   Genes: CDIF630_RS17375 or KNZ77_RS15745 [WP_003429565.1]

6. Glutamine Synthetase, EC 6.3.1.2
   ATP + L-glutamate + Ammonium → ADP + L-glutamine + proton + hydrogenphosphate  (cytosol)
   Genes: 272563.8.1411_20.peg

7. glutaminase, EC 1.4.1.13, 1.4.7.1, 3.5.1.2, 3.5.1.38, 4.3.3.6, 6.3.4.2, 6.3.5.2, 6.3.5.4, 6.3.5.5
   L-glutamine + Water → L-glutamate + Ammonium  (cytosol)
   Genes: 272563.8.585.peg

8. Glutamate Decarboxylase, EC 4.1.1.15
   L-glutamate + proton → 4-Aminobutanoate + Carbon dioxide  (cytosol)
   Genes: WP_011860979.1 or WP_011861997.1 or CDIF630_RS05115

9. L-Glutamate:NADP+ oxidoreductase (transaminating), EC 1.4.1.13
   2 L-glutamate + Nicotinamide adenine dinucleotide phosphate ⇌ 2-Oxoglutarate + L-glutamine + proton + Nicotinamide adenine dinucleotide phosphate - reduced  (cytosol)
   Genes: unknown gene and (CDIF630_RS08615 or CDIF630_RS04815)

10. glutamate synthase (NADH2), EC 1.4.1.13
   2-Oxoglutarate + L-glutamine + proton + Nicotinamide adenine dinucleotide - reduced → 2 L-glutamate + Nicotinamide adenine dinucleotide  (cytosol)
   Genes: 272563.8.1613_1.peg or 272563.8.866_1.peg

11. 1-pyrroline-5-carboxylate dehydrogenase, EC 1.5.1.12
   1-Pyrroline-5-carboxylate + 2 Water + Nicotinamide adenine dinucleotide → L-glutamate + proton + Nicotinamide adenine dinucleotide - reduced  (cytosol)